SRR9220600.asm1 (Gibbons-Lab/2021_microbiome_course_data): Exchange and demand reactions
Organism: an organism or community that the file does not name
446 reactions.

Boundary reactions, cytosol, leaves the system: 2-Octaprenyl-6-hydroxyphenol; P-Cresol; Aminoacetaldehyde; S-Adenosyl-4-methylthio-2-oxobutanoate; Heme O C49H56FeN4O5; Lipoate (protein bound); Siroheme; 4-Hydroxy-benzyl alcohol.

Boundary reactions, extracellular space, both ways: (R)-Propane-1,2-diol; (S)-Propane-1,2-diol; 1,4-alpha-D-glucan; 1,5-Diaminopentane; 2',3'-Cyclic AMP; 2',3'-Cyclic CMP; 2',3'-Cyclic GMP; 2',3'-Cyclic UMP; 2,3-diaminopropionate; 2,5-diketo-D-gluconate; Meso-2,6-Diaminoheptanedioate; 2-Aminoethylphosphonate; 2-Dehydro-3-deoxy-D-gluconate; 2 Hydroxymethyl phenol; N 2 methyl 3 5 dinitrophenyl 4 methyl 3 5 dinitroaniline; D-Glycerate 2-phosphate; 3,4-Dihydroxyphenylacetaldehyde; N N bis 3 5 dinitrotolyl amine; 3 AMP; 3 CMP; Guanosine 3 phosphate; 3 Hydroxy 4 acetylthiobutanoic acid; 3-hydroxycinnamic acid; 3 Hydroxyphenylacetic acid C8H8O3; 3-(3-hydroxy-phenyl)propionate; 3-Methylbutanoic acid; 3-Phospho-D-glycerate; 3 UMP; 4-Aminobutanoate; 4-aminobenzoyl-glutamate; 4-Amino-5-hydroxymethyl-2-methylpyrimidine; 4 Hydroxyphenylacetic acid C8H8O3; 4-Hydroxyphenylacetaldehyde; 4-Hydroxyphenylacetate; 4-Hydroxy-L-threonine; 5-Dehydro-D-gluconate; 5'-deoxyribose; 5-Methylthio-5-deoxy-D-ribulose 1-phosphate; 5-Methylthio-D-ribose; 6 Aminopenicillanic acid; 6 acetylthiohexanoic acid; L-alanine-D-glutamate-meso-2,6-diaminoheptanedioate-D-alanine; L-alanine-D-glutamate-meso-2,6-diaminoheptanedioate; L-alanine-D-glutamate; L-alanine-L-glutamate; Acetate; Acetoacetate; Acetaldehyde; N-Acetyl-D-galactosamine 1-phosphate; N-Acetyl-D-galactosamine; N-Acetyl-D-glucosamine 1-phosphate; N-Acetyl-D-glucosamine; N-Acetyl-D-mannosamine; N-Acetylmuramate; N-Acetylneuraminate; Cis-Aconitate; O-Acetyl-L-serine; R Acetoin; Adenine; Adenosine; Agmatine; Aminoimidazole-riboside; 2-Oxoglutarate; Beta-Alanine; Ala L asp L; Ala L glu L; Ala-L-Thr-L; D-Alanine; L-Alanine; Ala-Gln; Ala-His; Ala-Leu; D-Alanyl-D-alanine; L-alanylglycine; L alaninylhistidine; L alaninylleucine; L alaninylthreonine; L alaninyltryptophan; D-Allose; Allantoin; AMP; N-Acetyl-D-glucosamine(anhydrous)N-Acetylmuramic acid; D Arabinose; L-Arabinose; Arbutin; L-Arginine; L-Ascorbate; L-Asparagine; Arsenite; Arsenate; L-Aspartate; Biotin; Butyrate (n-C4:0); Butanesulfonate; Butanesulfonate; Benzoate; Calcium; L-Carnosine; Cellobiose; Cys Gly; Choline; N,N'-diacetylchitobiose; Citrate; Chloride; CMP; CO2; Carbon monoxide; Co2+; Coprogen; Coprogen unloaded (no Fe(III)); Creatine cytosol; L-Carnitine; Cytosine; Crotonobetaine; Copper; Cu+; Hydrogen cyanide; Cyanate; D-Cysteine; L-Cysteine; Cytidine; Diacetylchitobiose; Deoxyadenosine; DAMP; Decanoate (n-C10:0); DCMP; Deoxycytidine; Dodecanoate (n-C12:0); DGMP; Deoxyguanosine; Dihydroxyacetone; DIMP C10H12N4O7P; Deoxyinosine; Dimethyl sulfide; Dimethyl sulfoxide; Dopamine; Deoxyribose; DTMP; DUMP; Deoxyuridine; 1-deoxy-D-xylulose; D-Xylonate; Enterochelin; Ethanolamine; Ethanesulfonate; Ethanesulfonate; Ethanol; D-Fructose 6-phosphate; Flavin adenine dinucleotide oxidized; Formaldehyde.

Boundary reactions, extracellular space, both ways: Fe2+; Iron (Fe3+); Fe(III)dicitrate; 2-3-dihydroxybenzoylserine trimer-Fe-III; Ferric 2,3-dihydroxybenzoylserine; Fe(III)hydroxamate; Fe(III)hydoxamate, unloaded; Ferrypyoverdine P putida KT2440 specific; Fe-enterobactin; Generic ferrioxamine-Fe-III; Ferroxamine minus Fe(3); FMN C17H19N4O9P; Folate; Formate; Formamide; D-Fructose; Fructoselysine; D-Fructuronate; L-Fucose; Fumarate; D-Glucose 1-phosphate; Sn-Glycero-3-phosphocholine; Sn-Glycero-3-phosphoethanolamine; Glycerophosphoglycerol; Sn-Glycero-3-phospho-1-inositol; Glycerophosphoserine; D-Glucose 6-phosphate; Alpha-D-Galactose 1-phosphate; Beta D-Galactose; D-Galactose; D Galactosamine C6H13NO5; D-Galactarate; D-Galactonate; L-Galactonate; D Galactarate; Galactitol; D-Galacturonate; D-Glucosamine 6-phosphate; D-Glucosamine; GDP; D-Glucose; Alpha D-glucose; D-Gluconate; D-Glucarate; D-Glucuronate 1-phosphate; D-Glucuronate; L-Glutamine; L-Glutamate; Beta-1,3/1,4-glucan (Barley, n=4, Glc beta1->3,4 Glc); Beta-1,3/1,4-glucan (Barley, n=6, Glc beta1->3,4 Glc); Gly asn L; Gly asp L; Gly-Cys; Glycine; Gly-Gln; Gly glu L; Gly-Leu; Gly-Met; Gly-Phe; Gly pro L C7H12N2O3; Gly-Tyr; D-Glyceraldehyde; Glycine betaine; Glycerol 2-phosphate; Glycerol 3-phosphate; (R)-Glycerate; Glycerol; Glycolate; L glycinylglutamine; L glycinylglutamate; Glycylglycine; Glycine-glycine-glutamine tripeptide; L Glycinylmethionine; Glycylphenylalanine; L glycinylserine; GMP; Guanosine; Oxidized glutathione; Reduced glutathione; GTP; Guanine; Hydrogen; Hydrogen peroxide; H2O; Hydrogen sulfide; H+; Hexadecanoate (n-C16:0); Hexadecenoate (n-C16:1); Hexanesulfonate; L-Histidine; L histidinylglycine; L histidinylhistidine; L-Homoserine; Heptanoate; Hydroquinone; Hexanoate (n-C6:0); Hypoxanthine; Isobutanol; Isocitrate; L-Idonate; L-Isoleucine; IMP; Indole 3 acetate; Indole; Myo-Inositol; Inosine; Isethionic acid; Iron bound extracellular staphyloferrin A; Iron bound extracellular staphyloferrin B; Isethionate; Potassium; D-Lactate; L-Lactate; Lactose; L-Leucine; Leucylleucine; Lipoate; Laminaribiose; Linoleic acid (all cis C18:2) n-6; L-Lysine; Lysine-glutamine-glycine tripeptide; L-Lyxose; M-Xylene; Alpha Methyl D glucoside; D-Malate; L-Malate; Maltose; Maltoheptaose; Maltohexaose; Maltopentaose; Maltotriose; Maltotetraose; D-Mannose 6-phosphate; D-Mannose; 2(alpha-D-Mannosyl)-D-glycerate; Beta Methylglucoside; Melibiose; Methanol; Met L ala L C8H16N2O3S; D-Methionine; L-Methionine; 1-O-methyl-Beta-D-glucuronate; L methionine R oxide; L Methionine S oxide; L-methionine-R-sulfoxide; L-Methionine Sulfoxide; Magnesium; Myo-Inositol hexakisphosphate; S-Methyl-L-methionine; Manganese.

Boundary reactions, extracellular space, both ways: D-Mannitol; Molybdate; Methanesulfonate; (2R,4S)-2-methyl-2,3,3,4-tetrahydroxytetrahydrofuran; Nitrous oxide; Nicotinate; Ammonium; NMN; Nitrite; Nitrate; Nitric oxide; Nonanoate; O2; Superoxide anion; Oxaloacetate; Octadecanoate (n-C18:0); Octadecenoate (n-C18:1); Octanoate (n-C8:0); D-Ornithine; L Ornithine; Ornithine; Orotate; P-methyltoluene; Phenylacetic acid; Phenylacetaldehyde; Phenylethyl alcohol; Phenethylamine; Penicillin G C16H18N2O4S; Pentanesulfonate; Phosphoenolpyruvate; L-Phenylalanine; 10 Phenyldecanoic acid; 7 Phenylheptanoic acid; 6 Phenylhexanoic acid; Protoheme; 9 Phenylnonanoic acid; 8 Phenyloctanoic acid; 5 phenylvaleric acid; Phosphate; Pimelate; (R)-Pantothenate; Propionate (n-C3:0); Propanal; Phosphonate; Diphosphate; Phenylpropanoate; Phosphonate; L-Proline; L-Prolinylglycine; Proline-histidine-glutamine tripeptide; Psicoselysine; O-Phospho-L-serine; Pseudouridine; Pentanoate; Putrescine; Petroselaidic acid; Pyridoxamine; Pyridoxal; Pyridoxine; Pyoverdine P putida specific; Pyruvate; Quinate; Alpha-D-Ribose 5-phosphate; Raffinose; D-Ribose; Riboflavin C17H20N4O6; L-Rhamnose; N Ribosylnicotinamide; Sulfur; Salmochelin-S4; Salmochelin-S4-Fe-III; Salicin; D-Sorbitol; Selenate; D-Serine; L-Serine; Serine-glutamine-glycine tripeptide; Siroheme; Shikimate; Selenite; Sulfite; Sulfate; Spermidine; Staphyloferrin A; Staphyloferrin B; Succinate; Sucrose; Sulfoacetate; Sulfoacetate; D-Tagatose; D-tartrate; L-tartrate; Taurine; Thiocyanate; Tetrathionate; Tagatose; Thiamin; L-Threonine; L-Threonine O-3-phosphate; Thymine; Thymidine; Trimethylamine; Trimethylamine N-oxide; 2 4 6 Trinitrotoluene; Toluene; Trehalose; L-Tryptophan; Thiosulfate; Tetradecanoate (n-C14:0); Tetradecenoate (n-C14:1); Trithionate; Tyramine; L-Tyrosine; Phosphotyrosine; UDP-N-acetyl-D-glucosamine; Undecaprenyl diphosphate; Undecaprenyl phosphate; UDP-N-acetyl-D-galactosamine; UDPglucose; UDPgalactose; UDP-D-glucuronate; UMP; Uracil; Urate; Urea; Uridine; Vaccenic acid; D Valine; L-Valine; Xanthine; Xanthosine 5'-phosphate; Xanthosine; Xylotriose; D-Xylose; Xylan (4 backbone units, 1 glcur side chain); Xylobiose; L-Xylulose; Zinc.